AGORA2 Escherichia coli E22: Sulfur metabolism
Organism: Escherichia coli E22
12 reactions and 19 genes.

- S-Alkyl-L-cysteine S-oxide ⇌ 2-aminoacrylic acid + Alkyl sulfenate in the cytosol. S-Alkyl-L-cysteine S-oxide alkyl-sulfenate-lyase, encoded by WP_001295517.1 or ECE22_RS02060.
- 2 Aryl thiol + Hydroperoxide ⇌ H2O + alcohol + Oxidized thiol-containing reductant (R-S-S-R) in the cytosol. thiol-containing-reductant:hydroperoxide oxidoreductase, encoded by WP_001068682.1.
- H2O + S-Methyl-3-phospho-1-thio-D-glycerate ⇌ H+ + S-Methyl-1-thio-D-glycerate + phosphate in the cytosol. S-Methyl-3-phospho-1-thio-D-glycerate phosphohydrolase, encoded by WP_001031729.1 or ECE22_RS01195.
- phosphate + Sulfoacetaldehyde → Acetyl phosphate + H+ + Sulfite in the cytosol. Sulfoacetaldehyde acetyltransferase (EC 2.3.3.15), encoded by ECE22_RS14155 or WP_001285908.1.
- 3 H2O + Hydrogen sulfide + 3 NADP+ ⇌ 5 H+ + 3 NADPH + Sulfite in the cytosol. sulfite reductase (NADPH2) (EC 1.8.2.2), encoded by ECE22_RS18075 and ECE22_RS18080.
- hydrogen cyanide + thiosulfate(2-) ⇌ H+ + Sulfite + thiocyanate in the cytosol. Thiosulfate Sulfurtransferase (EC 2.8.1.1), encoded by ECE22_RS00995.
- 2 Reduced glutathione + thiosulfate(2-) ⇌ Oxidized glutathione + Hydrogen sulfide + Sulfite in the cytosol. Thiosulfate thiol sulfurtransferase, no gene assigned.
- ATP + GTP + H2O + sulfate → 5-adenylyl sulfate(2-) + GDP + phosphate + Diphosphate in the cytosol. Sulfate adenyltransferase (EC 2.7.7.4), encoded by ECE22_RS18010 and (ECE22_RS18015 or WP_000372392.1).
- 2-Oxoglutarate + O2 + Taurine → Aminoacetaldehyde + CO2 + H+ + Sulfite + Succinate in the cytosol. Taurine dioxygenase (EC 1.14.11.17), encoded by ECE22_RS18620.
- Reduced FMN + O2 + Taurine → Aminoacetaldehyde + FMN + H2O + H+ + Sulfite in the cytosol. FMN-dependent monooxygenase taurine, encoded by WP_000055996.1 or ECE22_RS15825.
- H2O + Phosphoadenosine phosphosulfate + Reduced thioredoxin → AMP + 2 H+ + phosphate + Sulfite + Oxidized thioredoxin in the cytosol. AMP,sulfite:thioredoxin-disulfide oxidoreductase(adenosine-5-phosphosulfate-forming) (EC 1.8.4.10), encoded by unknown gene and ECE22_RS18070.
- H+ + NADPH + Oxidized thioredoxin ⇌ NADP+ + Reduced thioredoxin in the cytosol. Thioredoxin reductase (EC 1.8.1.9), encoded by WP_000537418.1 or ECE22_RS16075.

Genes: WP_001295517.1, ECE22_RS02060, WP_001068682.1, WP_001031729.1, ECE22_RS01195, ECE22_RS18070, ECE22_RS14155, WP_001285908.1, ECE22_RS18010, ECE22_RS18015, WP_000372392.1, ECE22_RS18075, ECE22_RS18080, ECE22_RS18620, WP_000055996.1, ECE22_RS15825, ECE22_RS00995, WP_000537418.1, ECE22_RS16075